AGORA2 Clostridiaceae nov ERR2221331: Purine synthesis
Organism: Clostridiaceae nov ERR2221331
11 reactions and 9 genes.

1. adenylsuccinate lyase (ADSL1r), EC 4.3.2.2
   N6-(1,2-Dicarboxyethyl)-AMP <=> AMP + Fumarate  (cytosol)
   Genes: ERR2221331.contigs.RAST.CDS.3771

2. adenylosuccinate lyase (ADSL2r), EC 4.3.2.2
   (S)-2-[5-Amino-1-(5-phospho-D-ribosyl)imidazole-4-carboxamido]succinate <=> 5-Amino-1-(5-Phospho-D-ribosyl)imidazole-4-carboxamide + Fumarate  (cytosol)
   Genes: ERR2221331.contigs.RAST.CDS.3771

3. Phosphoribosylaminoimidazolecarboxamide Formyltransferase (AICART), EC 2.1.2.3
   10-Formyltetrahydrofolate + 5-Amino-1-(5-Phospho-D-ribosyl)imidazole-4-carboxamide <=> 5-Formamido-1-(5-phospho-D-ribosyl)imidazole-4-carboxamide + 5,6,7,8-Tetrahydrofolate  (cytosol)
   Genes: ERR2221331.contigs.RAST.CDS.4068 and ERR2221331.contigs.RAST.CDS.4068

4. IMP Cyclohydrolase (IMPC), EC 2.1.2.3, 3.5.4.10
   H2O + IMP <=> 5-Formamido-1-(5-phospho-D-ribosyl)imidazole-4-carboxamide  (cytosol)
   Genes: ERR2221331.contigs.RAST.CDS.4068 and ERR2221331.contigs.RAST.CDS.4068

5. Glutamine Phosphoribosyldiphosphate Amidotransferase (GLUPRT), EC 2.4.2.14
   L-glutamine + H2O + 5-Phospho-alpha-D-ribose 1-diphosphate => L-glutamate + Diphosphate + 5-Phospho-beta-D-ribosylamine  (cytosol)
   Genes: ERR2221331.contigs.RAST.CDS.4071

6. phosphoribosylglycinamide synthetase (PRAGS), EC 6.3.4.13
   ATP + Glycine + 5-Phospho-beta-D-ribosylamine => ADP + N1-(5-Phospho-D-ribosyl)glycinamide + H+ + phosphate  (cytosol)
   Genes: ERR2221331.contigs.RAST.CDS.4066

7. phosphoribosylglycinamide formyltransferase, irreversible (GARFTi), EC 2.1.2.2
   10-Formyltetrahydrofolate + N1-(5-Phospho-D-ribosyl)glycinamide => N2-Formyl-N1-(5-phospho-D-ribosyl)glycinamide + H+ + 5,6,7,8-Tetrahydrofolate  (cytosol)
   Genes: ERR2221331.contigs.RAST.CDS.4069

8. Phosphoribosylformylglycinamidine Synthase (PRFGS), EC 6.3.5.3
   ATP + N2-Formyl-N1-(5-phospho-D-ribosyl)glycinamide + L-glutamine + H2O => ADP + 2-(Formamido)-N1-(5-phospho-D-ribosyl)acetamidine + L-glutamate + H+ + phosphate  (cytosol)
   Genes: ERR2221331.contigs.RAST.CDS.4074 and unknown gene and ERR2221331.contigs.RAST.CDS.4074

9. phosphoribosylaminoimidazole synthase (PRAIS), EC 6.3.3.1
   ATP + 2-(Formamido)-N1-(5-phospho-D-ribosyl)acetamidine => ADP + 5-amino-1-(5-phospho-D-ribosyl)imidazole + 2 H+ + phosphate  (cytosol)
   Genes: ERR2221331.contigs.RAST.CDS.4070

10. Phosphoribosylaminoimidazole carboxylase (AIRC4), EC 4.1.1.21
   5-amino-1-(5-phospho-D-ribosyl)imidazole + ATP + Bicarbonate => 5-amino-1-(5-phospho-D-ribosyl)imidazole-4-carboxylate + ADP + H+ + phosphate  (cytosol)
   Genes: ERR2221331.contigs.RAST.CDS.4073 and unknown gene

11. phosphoribosylaminoimidazolesuccinocarboxamide synthase (PRASCSi), EC 6.3.2.6
   5-amino-1-(5-phospho-D-ribosyl)imidazole-4-carboxylate + L-aspartate + ATP => (S)-2-[5-Amino-1-(5-phospho-D-ribosyl)imidazole-4-carboxamido]succinate + ADP + H+ + phosphate  (cytosol)
   Genes: ERR2221331.contigs.RAST.CDS.4072